Plant polysaccharide degradation in Anaerococcus prevotii DSM 20548
Subsystem of AGORA2 Anaerococcus prevotii DSM 20548, a genome-scale metabolic model of Anaerococcus prevotii DSM 20548, version 2.01. It holds 5 reactions and 4 genes.

1. a-galactosidase (stachyose), EC 3.2.1.22
   H2O + Stachyose <=> D-Galactose + Raffinose  (cytosol)
   Genes: g.2043.peg.937 or g.2043.peg.1067
   MetaNetX MNXR35877

2. Raffinose galactohydrolase, EC 3.2.1.22
   H2O + Raffinose => D-Galactose + Sucrose  (cytosol)
   Genes: g.2043.peg.1067 or g.2043.peg.937
   MetaNetX MNXR32322

3. sucrose hydrolyzing enzyme, EC 3.2.1.26
   H2O + Sucrose => D-Fructose + D-glucose  (cytosol)
   Genes: g.2043.peg.1139
   MetaNetX MNXR93687

4. raffinose hydrolyzing enzyme, EC 3.2.1.26
   H2O + Raffinose => D-Fructose + Melibiose  (cytosol)
   Genes: g.2043.peg.1588
   MetaNetX MNXR84097

5. a-galactosidase (melibiose), EC 3.2.1.22
   H2O + Melibiose => D-Galactose + D-glucose  (cytosol)
   Genes: g.2043.peg.1067 or g.2043.peg.937
   MetaNetX MNXR93706

Genes: g.2043.peg.1067, g.2043.peg.937, g.2043.peg.1588, g.2043.peg.1139